Purine metabolism in Saccharomyces cerevisiae S288C
Subsystem of Model Exported from COBRA Toolbox (hongzhonglu/yeast_GEM_multi_omics_analysis), a genome-scale metabolic model of Saccharomyces cerevisiae S288C. It holds 55 reactions and 33 genes.

reaction | equation | compartment | EC | gene rule | PMID
adenylate cyclase | ATP => 3',5'-cyclic AMP + diphosphate | cytoplasm | - | CYR1 [YJL005W] | -
adenylate kinase | AMP + ATP => 2 ADP | cytoplasm | - | FAP7 [YDL166C] or ADK1 [YDR226W] | -
ATP adenylyltransferase | ADP + GTP + H+ => P1-(5'-adenosyl),P4-(5'-guanosyl) tetraphosphate + phosphate | cytoplasm | - | APA1 [YCL050C] | -
ATP adenylyltransferase | GDP + GTP + H+ => P(1),P(4)-bis(5'-guanosyl) tetraphosphate + phosphate | cytoplasm | - | APA1 [YCL050C] | -
nucleoside diphosphate kinase | ATP + GDP => ADP + GTP | cytoplasm | - | YNK1 [YKL067W] | -
nucleoside triphosphatase | GTP + H2O => GDP + H+ + phosphate | cytoplasm | - | FUN12 [YAL035W] or DNM1 [YLL001W] or YND1 [YER005W] | -
phosphoribosylpyrophosphate amidotransferase | H2O + L-glutamine + PRPP => 5-phosphoribosylamine + diphosphate + L-glutamate | cytoplasm | - | ADE4 [YMR300C] | -
phosphoribosylglycinamidine synthetase | 5-phosphoribosylamine + ATP + L-glycine => 5-phospho-ribosyl-glycineamide + ADP + H+ + phosphate | cytoplasm | - | ADE57 [YGL234W] | -
glycinamide ribotide transformylase | 10-formyl-THF + 5-phospho-ribosyl-glycineamide => 5'-phosphoribosyl-N-formylglycineamide + H+ + THF | cytoplasm | - | ADE8 [YDR408C] | -
5'-phosphoribosylformyl glycinamidine synthetase | 5'-phosphoribosyl-N-formylglycineamide + ATP + H2O + L-glutamine => 5'-phosphoribosyl-N-formylglycineamidine + ADP + H+ + L-glutamate + phosphate | cytoplasm | - | ADE6 [YGR061C] | -
phopshoribosylaminoimidazole synthetase | 5'-phosphoribosyl-N-formylglycineamidine + ATP => 5'-phosphoribosyl-5-aminoimidazole + ADP + H+ + phosphate | cytoplasm | - | ADE57 [YGL234W] | -
phosphoribosylaminoimidazole-carboxylase | 5'-phosphoribosyl-5-aminoimidazole + CO2 => H+ + phosphoribosyl-carboxy-aminoimidazole | cytoplasm | - | ADE2 [YOR128C] | -
phosphoribosyl amino imidazolesuccinocarbozamide synthetase | ATP + L-aspartate + phosphoribosyl-carboxy-aminoimidazole => 5'-phosphoribosyl-4-(N-succinocarboxamide)-5-aminoimidazole + ADP + 2 H+ + phosphate | cytoplasm | - | ADE1 [YAR015W] | -
adenylosuccinate lyase (AICAR) | 5'-phosphoribosyl-4-(N-succinocarboxamide)-5-aminoimidazole => AICAR + fumarate | cytoplasm | - | ADE13 [YLR359W] | -
phosphoribosylaminoimidazolecarboxamide formyltransferase | 10-formyl-THF + AICAR <=> phosphoribosyl-formamido-carboxamide + THF | cytoplasm | - | ADE16 [YLR028C] or ADE17 [YMR120C] | -
inosine monophosphate cyclohydrolase | phosphoribosyl-formamido-carboxamide <=> H2O + IMP | cytoplasm | - | ADE16 [YLR028C] or ADE17 [YMR120C] | -
adenylosuccinate synthase | GTP + IMP + L-aspartate => adenylo-succinate + GDP + 2 H+ + phosphate | cytoplasm | - | ADE12 [YNL220W] | -
adenylosuccinate lyase | adenylo-succinate <=> AMP + fumarate | cytoplasm | - | ADE13 [YLR359W] | -
IMP dehydrogenase | H2O + IMP + NAD => H+ + NADH + xanthosine-5-phosphate | cytoplasm | - | IMD2 [YHR216W] or IMD3 [YLR432W] or IMD4 [YML056C] | -
GMP synthase | ATP + H2O + L-glutamine + xanthosine-5-phosphate => AMP + diphosphate + GMP + 2 H+ + L-glutamate | cytoplasm | - | GUA1 [YMR217W] | -
guanylate kinase | ATP + GMP => ADP + GDP | cytoplasm | - | GUK1 [YDR454C] | -
guanylate kinase (GMP:dATP) | dATP + GMP <=> dADP + GDP | cytoplasm | - | GUK1 [YDR454C] | -
nucleoside diphosphate kinase | ATP + dADP => ADP + dATP | cytoplasm | - | YNK1 [YKL067W] | -
dATP deamination | dATP + H+ + H2O => ammonium + dITP | cytoplasm | - | - | -
nucleoside diphosphate kinase | ATP + dIDP <=> ADP + dITP | cytoplasm | - | YNK1 [YKL067W] | -
Endopolyphosphatase (EC 3.6.1.10) (Deoxyadenosine triphosphate phosphohydrolase) (dATP phosphohydrolase) (EC 3.6.1.-) (Exopolyphosphatase) (EC 3.6.1.11) (Phosphate metabolism protein 5) | dATP + H2O => dADP + H+ + phosphate | cytoplasm | - | PPN1 [YDR452W] | -
dADP deamination | dADP + H+ + H2O => ammonium + dIDP | cytoplasm | - | - | -
deoxyadenylate kinase | ATP + dAMP <=> ADP + dADP | cytoplasm | - | FAP7 [YDL166C] | -
5'-nucleotidase (XMP) | H2O + xanthosine-5-phosphate => phosphate + xanthosine | cytoplasm | - | - | -
ribonucleoside-triphosphate reductase (ATP) | ATP + H+ + TRX1 => dATP + H2O + TRX1 disulphide | cytoplasm | - | TRX2 [YGR209C] | -
ribonucleoside-triphosphate reductase (GTP) | GTP + H+ + TRX1 => dGTP + H2O + TRX1 disulphide | cytoplasm | - | TRX2 [YGR209C] | -
nucleoside-triphosphatase (dGTP) | dGTP + H2O => dGDP + H+ + phosphate | cytoplasm | - | - | -
deoxyguanylate kinase (dGMP:ATP) | ATP + dGMP <=> ADP + dGDP | cytoplasm | - | GUK1 [YDR454C] | -
nucleoside diphosphate kinase | ATP + dGDP => ADP + dGTP | cytoplasm | - | YNK1 [YKL067W] | -
nucleoside-diphosphatase (dGDP) | dGDP + H2O => dGMP + H+ + phosphate | cytoplasm | - | - | -
ribonucleotide reductase | ADP + H+ + TRX1 => dADP + H2O + TRX1 disulphide | cytoplasm | - | RNR1 [YER070W] or RNR4 [YGR180C] or RNR3 [YIL066C] or RNR2 [YJL026W] | -
ribonucleotide reductase | ADP + H+ + TRX1 => dADP + H2O + TRX1 disulphide | cytoplasm | - | RNR1 [YER070W] or RNR4 [YGR180C] or RNR3 [YIL066C] or RNR2 [YJL026W] | -
ribonucleotide reductase | GDP + H+ + TRX1 => dGDP + H2O + TRX1 disulphide | cytoplasm | - | RNR1 [YER070W] or RNR4 [YGR180C] or RNR3 [YIL066C] or RNR2 [YJL026W] | -
ribonucleotide reductase | GDP + H+ + TRX1 => dGDP + H2O + TRX1 disulphide | cytoplasm | - | RNR1 [YER070W] or RNR4 [YGR180C] or RNR3 [YIL066C] or RNR2 [YJL026W] | -
xanthine phosphoribosyltransferase | 9H-xanthine + PRPP => diphosphate + xanthosine-5-phosphate | cytoplasm | - | XPT1 [YJR133W] | -
5'-nucleotidase (AMP) | AMP + H2O => adenosine + phosphate | cytoplasm | - | - | -
adenosine kinase | adenosine + ATP => ADP + AMP + H+ | cytoplasm | - | ADO1 [YJR105W] | -
adenosine phosphorylase | adenosine + phosphate <=> adenine + alpha-D-ribose 1-phosphate(2-) | cytoplasm | - | PNP1 [YLR209C] | -
ATP deamination | ATP + H+ + H2O => ammonium + ITP | cytoplasm | - | - | -
ADP deamination | ADP + H+ + H2O => ammonium + IDP | cytoplasm | - | - | -
nucleoside diphosphate kinase | ATP + IDP => ADP + ITP | cytoplasm | - | YNK1 [YKL067W] | -
insosine kinase | ATP + inosine => ADP + H+ + IMP | cytoplasm | - | - | -
Polyphosphate phosphohydrolase | H2O + polyphosphate <=> H+ + 2 phosphate | cytoplasm | - | PPX1 [YHR201C] or PPN1 [YDR452W] | -
alkaline phosphatase | H2O + guanosine 2'-monophosphate => guanosine + phosphate | cytoplasm | - | - | -
guanosine kinase | ATP + guanosine => ADP + GMP + H+ | cytoplasm | - | - | -
Guanosine 3'-phosphate phosphohydrolase | H2O + 3'-GMP => guanosine + phosphate | cytoplasm | - | - | -
adenosine 3'-phosphate phosphohydrolase | H2O + 3'-AMP => adenosine + phosphate | cytoplasm | - | - | -
Triphosphate phosphohydrolase | H2O + triphosphate => diphosphate + phosphate | cytoplasm | - | PPX1 [YHR201C] or PPN1 [YDR452W] | -
alkaline phosphatase | adenosine 2'-phosphate + H2O => adenosine + phosphate | cytoplasm | - | - | -
guanylate cyclase | GTP => 3',5'-cyclic GMP + diphosphate | cytoplasm | - | CYR1 [YJL005W] | -